AGORA2 Staphylococcus aureus KT 314250: Pentose and glucuronate interconversions
Organism: Staphylococcus aureus KT 314250
3 reactions and 3 genes.

- L-arabinitol + NADP+ <=> L-arabinose + H+ + NADPH in the cytosol. L-arabinitol:NADP oxidoreductase (EC 1.1.1.21), encoded by C429_RS15915 or C429_RS13695. MetaNetX MNXR757.
- L-Ribulose 5-phosphate <=> L-Xylulose 5-phosphate in the cytosol. L-ribulose-5-phosphate 3-epimerase (EC 5.1.3.22, 5.-.-.-), encoded by 1231383.3.2232_38.peg. MetaNetX MNXR5347.
- H2O + 2 NAD+ + UDPglucose <=> 3 H+ + 2 NADH + UDP-D-glucuronate in the cytosol. UDPglucoseNAD+ oxidoreductase (EC 1.1.1.22), no gene assigned. MetaNetX MNXR70030.

Genes: C429_RS15915, C429_RS13695, 1231383.3.2232_38.peg